Triacylglycerol Metabolism TG(10:0/15:0/27:0) (SMP0006937, PW007795)

Organism: Saccharomyces cerevisiae
Category: Metabolite Pathway / Metabolic

Summary:
A triglyceride (TG, triacylglycerol, TAG, or triacylglyceride) is an ester derived from glycerol and three fatty acids. The biosynthesis of triacylglycerol is localized to the endoplasmic reticulum membrane and starts with glycerol 3-phosphate reacting with acyl-CoA through a glycerol-3-phosphate O-acyltransferase resulting in the release of lysophosphatidic acid (LPA). This, in turn, reacts with an acyl-CoA through a lipase complex resulting in the release of CoA and phosphatidic acid. Phosphatidic acid reacts with water through a phosphatidic acid phosphohydrolase 1 resulting in the release of a phosphate and a diacylglycerol. This reaction can be reversed through a CTP-dependent diacylglycerol kinase. The diacylglycerol reacts in the endoplasmic reticulum with an acyl-CoA through a diacylglycerol O-acyltransferase resulting in the release of coenzyme A and a triacylglycerol. Triacylglycerol metabolism begins with a reaction with water through lipase resulting in the release of a fatty acid, hydrogen ion, and a diacylglycerol. Diacylglycerol then reacts with a lipase 3 resulting in the release of a fatty acid and a monoacylglycerol. Monoacylglycerol reacts with monoglyceride lipase resulting in the release of a fatty acid in glycerol.

Proteins:
Lipase 3 (TGL3, P40308); Lipase 2 (TGL2, P54857); Lipase 5 (TGL5, Q12043); Lipase 4 (TGL4, P36165); Diacylglycerol O-acyltransferase 1 (DGA1, Q08650); Sterol esterase TGL1 (TGL1, P34163); Monoglyceride lipase (YJU3, P28321); Glycerol-3-phosphate O-acyltransferase 2 (GPT2, P36148); Glycerol-3-phosphate O-acyltransferase 1 (SCT1, P32784); acyl-CoA:lyso-phospholipid acyltransferase (ALE1, Q08548); Probable 1-acyl-sn-glycerol-3-phosphate acyltransferase (SLC1, P33333); Lysophosphatidic acid:oleoyl-CoA acyltransferase 1 (LOA1, Q06508); glycerol-3-phosphate O-acyltransferase / dihydroxyacetone phosphate acyltransferase (GPT2, P36148); CTP-dependent diacylglycerol kinase 1 (DGK1, Q12382); Phosphatidic acid phosphohydrolase 1 (PAH1, P32567)

Metabolites:
CDP; Coenzyme A; Cytidine triphosphate; DG(10:0/15:0/0:0); Fatty Acid; Glycerol; Glycerol 3-phosphate; Hydrogen Ion; LPA(10:0/0:0); MG(27:0/0:0/0:0); PA(10:0/15:0); Palmitic acid; Phosphate; TG(10:0/15:0/27:0); Water; long-chain fatty acyl-CoA

Steps:
1. long-chain fatty acyl-CoA + Glycerol 3-phosphate => Coenzyme A + LPA(10:0/0:0); catalysed by Glycerol-3-phosphate O-acyltransferase (GPT2, SCT1); EC 2.3.1.15,2.3.1.42
2. LPA(10:0/0:0) + long-chain fatty acyl-CoA => Coenzyme A + PA(10:0/15:0); catalysed by oleoyl-CoA: lysophosphatidate acyltransferase (LOA1, ALE1, TGL4, SLC1, TGL5); EC 2.3.1.23,2.3.1.51
3. PA(10:0/15:0) + Water => DG(10:0/15:0/0:0) + Phosphate; catalysed by Phosphatidic acid phosphohydrolase 1 (PAH1); EC 3.1.3.4
4. Water + DG(10:0/15:0/0:0) => MG(27:0/0:0/0:0) + Palmitic acid + Hydrogen Ion; catalysed by Lipase 3 (TGL3); EC 3.1.1.3
5. MG(27:0/0:0/0:0) + DG(10:0/15:0/0:0) => TG(10:0/15:0/27:0)
6. Water + TG(10:0/15:0/27:0) => Hydrogen Ion + DG(10:0/15:0/0:0) + Fatty Acid; catalysed by triacylglycerol lipase complex (TGL3, TGL4, TGL5, TGL1, TGL2); EC 3.1.1.13
7. DG(10:0/15:0/0:0) + long-chain fatty acyl-CoA => Coenzyme A + TG(10:0/15:0/27:0); catalysed by Diacylglycerol O-acyltransferase 1 (DGA1); EC 2.3.1.20,2.3.1.22
8. Cytidine triphosphate + DG(10:0/15:0/0:0) => PA(10:0/15:0) + CDP + Hydrogen Ion; catalysed by CTP-dependent diacylglycerol kinase 1 (DGK1); EC 2.7.1.174
9. MG(27:0/0:0/0:0) + Water => Glycerol + Palmitic acid + Hydrogen Ion; catalysed by Monoglyceride lipase (YJU3); EC 3.1.1.23
10. long-chain fatty acyl-CoA + Glycerol 3-phosphate => Coenzyme A + LPA(10:0/0:0); catalysed by glycerol-3-phosphate O-acyltransferase / dihydroxyacetone phosphate acyltransferase (GPT2); EC 2.3.1.15,2.3.1.42

References:
PMID 10515935, PMID 16916618, PMID 16267052, PMID 22345606, PMID 11544256, PMID 8196765, PMID 24374639, PMID 7608137, PMID 1332308, PMID 9169874, PMID 8972579, PMID 8203164, PMID 8408076, PMID 9169867